ecHuman-GEM-isozyme (HanhanXioyoge/ECOMAP): Reactions with no subsystem (part 91 of 94)
Organism: Homo sapiens
22044 reactions and 1890 genes.

21165. MAR01265_EXP_6, EC 6.2.1.3
   10,11-dihydro-LTB4-CoA + AMP + PPi -> 10,11-dihydro-LTB4 + ATP + CoA  (endoplasmic reticulum)
   Genes: ACSL1

21166. (reversible), EC 6.2.1.3
   10,11-dihydro-LTB4 + ATP + CoA -> 10,11-dihydro-LTB4-CoA + AMP + PPi  (endoplasmic reticulum)
   Genes: ACSL1

21167. MAR01265_EXP_7, EC 6.2.1.3
   10,11-dihydro-LTB4-CoA + AMP + PPi -> 10,11-dihydro-LTB4 + ATP + CoA  (endoplasmic reticulum)
   Genes: ACSL6

21168. (reversible), EC 6.2.1.3
   10,11-dihydro-LTB4 + ATP + CoA -> 10,11-dihydro-LTB4-CoA + AMP + PPi  (endoplasmic reticulum)
   Genes: ACSL6

21169. MAR01265_EXP_8, EC 6.2.1.3
   10,11-dihydro-LTB4-CoA + AMP + PPi -> 10,11-dihydro-LTB4 + ATP + CoA  (endoplasmic reticulum)
   Genes: ACSL5

21170. (reversible), EC 6.2.1.3
   10,11-dihydro-LTB4 + ATP + CoA -> 10,11-dihydro-LTB4-CoA + AMP + PPi  (endoplasmic reticulum)
   Genes: ACSL5

21171. Long-Chain-Fatty-Acid- Coenzyme A Ligase (reversible), EC 6.2.1.3
   10,11-dihydro-LTB4-CoA + AMP + PPi -> 10,11-dihydro-12-epi-LTB4 + ATP + CoA  (endoplasmic reticulum)
   Genes: ACSL4

21172. Leukotriene-B4 20-Monooxygenase, EC 1.14.13.30
   10,11-dihydro-12-epi-LTB4 + H+ + NADPH + O2 -> 20-OH-10,11-dihydro-LTB4 + H2O + NADP+  (endoplasmic reticulum)
   Genes: CYP4F22

21173. Leukotriene-B4 20-Monooxygenase, EC 1.14.13.30
   10,11-dihydro-12-epi-LTB4 + H+ + NADPH + O2 -> 20-OH-10,11-dihydro-LTB4 + H2O + NADP+  (endoplasmic reticulum)
   Genes: CYP4F2

21174. Leukotriene-B4 20-Monooxygenase, EC 1.14.13.30
   10,11-dihydro-12-epi-LTB4 + H+ + NADPH + O2 -> 20-OH-10,11-dihydro-LTB4 + H2O + NADP+  (endoplasmic reticulum)
   Genes: CYP4F3

21175. Long-Chain-Fatty-Acid- Coenzyme A Ligase, EC 6.2.1.3
   10,11-dihydro-12-epi-LTB4 + ATP + CoA -> 10,11-dihydro-LTB4-CoA + AMP + PPi  (endoplasmic reticulum)
   Genes: ACSL4

21176. Long-Chain-Fatty-Acid- Coenzyme A Ligase (reversible), EC 6.2.1.3
   10,11-dihydro-LTB4-CoA + AMP + PPi -> 10,11-dihydro-12-epi-LTB4 + ATP + CoA  (endoplasmic reticulum)
   Genes: ACSL3

21177. Long-Chain-Fatty-Acid- Coenzyme A Ligase, EC 6.2.1.3
   10,11-dihydro-12-epi-LTB4 + ATP + CoA -> 10,11-dihydro-LTB4-CoA + AMP + PPi  (endoplasmic reticulum)
   Genes: ACSL3

21178. Long-Chain-Fatty-Acid- Coenzyme A Ligase (reversible), EC 6.2.1.3
   10,11-dihydro-LTB4-CoA + AMP + PPi -> 10,11-dihydro-12-epi-LTB4 + ATP + CoA  (endoplasmic reticulum)
   Genes: SLC27A2

21179. Long-Chain-Fatty-Acid- Coenzyme A Ligase, EC 6.2.1.3
   10,11-dihydro-12-epi-LTB4 + ATP + CoA -> 10,11-dihydro-LTB4-CoA + AMP + PPi  (endoplasmic reticulum)
   Genes: SLC27A2

21180. Long-Chain-Fatty-Acid- Coenzyme A Ligase (reversible), EC 6.2.1.3
   10,11-dihydro-LTB4-CoA + AMP + PPi -> 10,11-dihydro-12-epi-LTB4 + ATP + CoA  (endoplasmic reticulum)
   Genes: ACSL1

21181. Long-Chain-Fatty-Acid- Coenzyme A Ligase, EC 6.2.1.3
   10,11-dihydro-12-epi-LTB4 + ATP + CoA -> 10,11-dihydro-LTB4-CoA + AMP + PPi  (endoplasmic reticulum)
   Genes: ACSL1

21182. Long-Chain-Fatty-Acid- Coenzyme A Ligase (reversible), EC 6.2.1.3
   10,11-dihydro-LTB4-CoA + AMP + PPi -> 10,11-dihydro-12-epi-LTB4 + ATP + CoA  (endoplasmic reticulum)
   Genes: ACSL6

21183. Long-Chain-Fatty-Acid- Coenzyme A Ligase, EC 6.2.1.3
   10,11-dihydro-12-epi-LTB4 + ATP + CoA -> 10,11-dihydro-LTB4-CoA + AMP + PPi  (endoplasmic reticulum)
   Genes: ACSL6

21184. Long-Chain-Fatty-Acid- Coenzyme A Ligase (reversible), EC 6.2.1.3
   10,11-dihydro-LTB4-CoA + AMP + PPi -> 10,11-dihydro-12-epi-LTB4 + ATP + CoA  (endoplasmic reticulum)
   Genes: ACSL5

21185. Long-Chain-Fatty-Acid- Coenzyme A Ligase, EC 6.2.1.3
   10,11-dihydro-12-epi-LTB4 + ATP + CoA -> 10,11-dihydro-LTB4-CoA + AMP + PPi  (endoplasmic reticulum)
   Genes: ACSL5

21186. NAD Dependent 11-Hydroxythromboxane B2 Dehydrogenase
   11-dehydro-thromboxane B2 + H+ + NADH -> NAD+ + thromboxane B2  (cytosol)

21187. NAD Dependent 11-Hydroxythromboxane B2 Dehydrogenase (reversible)
   NAD+ + thromboxane B2 -> 11-dehydro-thromboxane B2 + H+ + NADH  (cytosol)

21188. Formation of Thromboxane B2 (reversible)
   thromboxane B2 -> H2O + thromboxane A2  (cytosol)

21189. Formation of Thromboxane B2
   H2O + thromboxane A2 -> thromboxane B2  (cytosol)

21190. MAR01394_EXP_1, EC 5.3.99.3
   prostaglandin E1 -> prostaglandin H1  (cytosol)
   Genes: PTGES3

21191. (reversible), EC 5.3.99.3
   prostaglandin H1 -> prostaglandin E1  (cytosol)
   Genes: PTGES3

21192. MAR01394_EXP_2, EC 5.3.99.3
   prostaglandin E1 -> prostaglandin H1  (cytosol)
   Genes: PTGES2

21193. (reversible), EC 5.3.99.3
   prostaglandin H1 -> prostaglandin E1  (cytosol)
   Genes: PTGES2

21194. MAR01394_EXP_3, EC 5.3.99.3
   prostaglandin E1 -> prostaglandin H1  (cytosol)
   Genes: PTGES

21195. (reversible), EC 5.3.99.3
   prostaglandin H1 -> prostaglandin E1  (cytosol)
   Genes: PTGES

21196. (reversible), EC 4.2.1.-
   prostaglandin E1 -> H2O + prostaglandin A1  (cytosol)
   Genes: RPP14

21197. MAR01395_EXP_1, EC 4.2.1.-
   H2O + prostaglandin A1 -> prostaglandin E1  (cytosol)
   Genes: RPP14

21198. (reversible), EC 4.2.1.-
   prostaglandin E1 -> H2O + prostaglandin A1  (cytosol)
   Genes: SCARF2

21199. MAR01395_EXP_2, EC 4.2.1.-
   H2O + prostaglandin A1 -> prostaglandin E1  (cytosol)
   Genes: SCARF2

21200. (13E)-(15S)-11alpha,15-dihydroxy-9-oxoprost-13-enoate:NADP+ 15-oxidoreductase (reversible)
   NADP+ + prostaglandin E1 -> (13E)-11alpha-hydroxy-9,15-dioxoprost-13-enoate + H+ + NADPH  (cytosol)
   Genes: DHRS4

21201. (13E)-(15S)-11alpha,15-dihydroxy-9-oxoprost-13-enoate:NADP+ 15-oxidoreductase
   (13E)-11alpha-hydroxy-9,15-dioxoprost-13-enoate + H+ + NADPH -> NADP+ + prostaglandin E1  (cytosol)
   Genes: DHRS4

21202. (13E)-(15S)-11alpha,15-dihydroxy-9-oxoprost-13-enoate:NADP+ 15-oxidoreductase (reversible)
   NADP+ + prostaglandin E1 -> (13E)-11alpha-hydroxy-9,15-dioxoprost-13-enoate + H+ + NADPH  (cytosol)
   Genes: CBR1

21203. (13E)-(15S)-11alpha,15-dihydroxy-9-oxoprost-13-enoate:NADP+ 15-oxidoreductase
   (13E)-11alpha-hydroxy-9,15-dioxoprost-13-enoate + H+ + NADPH -> NADP+ + prostaglandin E1  (cytosol)
   Genes: CBR1

21204. (13E)-(15S)-11alpha,15-dihydroxy-9-oxoprost-13-enoate:NADP+ 15-oxidoreductase (reversible)
   NADP+ + prostaglandin E1 -> (13E)-11alpha-hydroxy-9,15-dioxoprost-13-enoate + H+ + NADPH  (cytosol)
   Genes: CBR3

21205. (13E)-(15S)-11alpha,15-dihydroxy-9-oxoprost-13-enoate:NADP+ 15-oxidoreductase
   (13E)-11alpha-hydroxy-9,15-dioxoprost-13-enoate + H+ + NADPH -> NADP+ + prostaglandin E1  (cytosol)
   Genes: CBR3

21206. MAR01401, EC 5.3.3.9
   prostaglandin A1 -> prostaglandin C1  (cytosol)

21207. (reversible), EC 5.3.3.9
   prostaglandin C1 -> prostaglandin A1  (cytosol)

21208. (reversible), EC 5.3.3.9
   prostaglandin C1 -> prostaglandin B1  (cytosol)

21209. MAR01402, EC 5.3.3.9
   prostaglandin B1 -> prostaglandin C1  (cytosol)

21210. Lanosterol Synthase, EC 5.4.99.7
   squalene 2,3-oxide -> lanosterol  (endoplasmic reticulum)
   Genes: LSS

21211. Lanosterol, NADPH:Oxygen Oxidoreductase (14-Methyl Cleaving), EC 1.14.13.70
   2 H+ + lanosterol + 3 NADPH + 3 O2 -> 4,4-dimethyl-5alpha-cholesta-8,14,24-trien-3beta-ol + formate + 4 H2O + 3 NADP+  (endoplasmic reticulum)
   Genes: CYP51A1

21212. MAR01605, EC 1.14.13.15
   5beta-cholestan-3alpha,7alpha,12alpha-triol + H+ + NADPH + O2 -> 5beta-cholestane-3alpha,7alpha,12alpha,26-tetrol + H2O + NADP+  (mitochondria)
   Genes: CYP27A1

21213. MAR01609, EC 1.14.13.15
   5beta-cholestane-3alpha,7alpha,12alpha,26-tetrol + NAD+ -> 3alpha,7alpha,12alpha-trihydroxy-5beta-cholestan-26-al + H+ + NADH  (mitochondria)
   Genes: CYP27A1

21214. MAR01613, EC 1.14.13.15
   3alpha,7alpha,12alpha-trihydroxy-5beta-cholestan-26-al + NADH + O2 -> 3alpha,7alpha,12alpha-trihydroxy-5beta-cholestanate + H2O + NAD+  (mitochondria)
   Genes: CYP27A1

21215. (reversible)
   3alpha,7alpha,12alpha-trihydroxy-5beta-cholestanate + 2 H+ + NADPH -> 3alpha,7alpha,12alpha-trihydroxy-5beta-cholestan-27-al + H2O + NADP+  (mitochondria)
   Genes: CYP27A1

21216. MAR01806, EC 1.14.13.15
   3alpha,7alpha,12alpha-trihydroxy-5beta-cholestan-27-al + H+ + NADH -> 5beta-cholestane-3alpha,7alpha,12alpha,27-tetraol + NAD+  (mitochondria)
   Genes: CYP27A1

21217. (reversible), EC 1.14.13.-
   5beta-cholestane-3alpha,7alpha,12alpha,27-tetraol + H2O + NADP+ -> 5beta-cholestan-3alpha,7alpha,12alpha-triol + H+ + NADPH + O2  (mitochondria)
   Genes: CYP2E1

21218. MAR01802_EXP_1, EC 1.14.13.-
   5beta-cholestan-3alpha,7alpha,12alpha-triol + H+ + NADPH + O2 -> 5beta-cholestane-3alpha,7alpha,12alpha,27-tetraol + H2O + NADP+  (mitochondria)
   Genes: CYP2E1

21219. (reversible), EC 1.14.13.-
   5beta-cholestane-3alpha,7alpha,12alpha,27-tetraol + H2O + NADP+ -> 5beta-cholestan-3alpha,7alpha,12alpha-triol + H+ + NADPH + O2  (mitochondria)
   Genes: CYP27A1

21220. MAR01802_EXP_2, EC 1.14.13.-
   5beta-cholestan-3alpha,7alpha,12alpha-triol + H+ + NADPH + O2 -> 5beta-cholestane-3alpha,7alpha,12alpha,27-tetraol + H2O + NADP+  (mitochondria)
   Genes: CYP27A1

21221. MAR01805_EXP_1, EC 1.14.13.-
   5beta-cholestane-3alpha,7alpha,12alpha,27-tetraol + H+ + NADPH + O2 -> 5beta-cholestane-3alpha,7alpha,12alpha,27,27-pentaol + H2O + NADP+  (mitochondria)
   Genes: CYP2E1

21222. (reversible), EC 1.14.13.15
   5beta-cholestane-3alpha,7alpha,12alpha,27,27-pentaol -> 3alpha,7alpha,12alpha-trihydroxy-5beta-cholestan-27-al + H2O  (mitochondria)
   Genes: CYP27A1

21223. MAR01807, EC 1.14.13.15
   3alpha,7alpha,12alpha-trihydroxy-5beta-cholestan-27-al + H2O -> 5beta-cholestane-3alpha,7alpha,12alpha,27,27-pentaol  (mitochondria)
   Genes: CYP27A1

21224. (reversible), EC 1.14.13.67
   3alpha,7alpha,12alpha-trihydroxy-5beta-cholestan-27-al + H+ + NADH -> 5beta-cholestane-3alpha,7alpha,12alpha,26-tetrol + NAD+  (mitochondria)
   Genes: CYP27A1

21225. MAR01610, EC 1.14.13.15
   5beta-cholestane-3alpha,7alpha,12alpha,26-tetrol + NADP+ -> 3alpha,7alpha,12alpha-trihydroxy-5beta-cholestan-26-al + H+ + NADPH  (mitochondria)
   Genes: CYP27A1

21226. MAR01614, EC 1.14.13.15
   3alpha,7alpha,12alpha-trihydroxy-5beta-cholestan-26-al + NADPH + O2 -> 3alpha,7alpha,12alpha-trihydroxy-5beta-cholestanate + H2O + NADP+  (mitochondria)
   Genes: CYP27A1

21227. Aldehyde Dehydrogenase (NAD+), EC 1.2.1.3
   3alpha,7alpha,12alpha-trihydroxy-5beta-cholestanate + 2 H+ + NADH -> 3alpha,7alpha,12alpha-trihydroxy-5beta-cholestan-27-al + H2O + NAD+  (mitochondria)
   Genes: ALDH2

21228. MAR03214
   3alpha,7alpha,12alpha-trihydroxy-5beta-cholestan-27-al + H2O + NADP+ -> 3alpha,7alpha,12alpha-trihydroxy-5beta-cholestanate + 2 H+ + NADPH  (mitochondria)
   Genes: CYP27A1

21229. Aldehyde Dehydrogenase (NAD+), EC 1.2.1.3
   3alpha,7alpha,12alpha-trihydroxy-5beta-cholestanate + 2 H+ + NADH -> 3alpha,7alpha,12alpha-trihydroxy-5beta-cholestan-27-al + H2O + NAD+  (mitochondria)
   Genes: ALDH1B1

21230. Aldehyde Dehydrogenase (NAD+), EC 1.2.1.3
   3alpha,7alpha,12alpha-trihydroxy-5beta-cholestanate + 2 H+ + NADH -> 3alpha,7alpha,12alpha-trihydroxy-5beta-cholestan-27-al + H2O + NAD+  (mitochondria)
   Genes: ALDH7A1

21231. MAR03209, EC 1.14.13.67
   5beta-cholestane-3alpha,7alpha,12alpha,26-tetrol + NAD+ -> 3alpha,7alpha,12alpha-trihydroxy-5beta-cholestan-27-al + H+ + NADH  (mitochondria)
   Genes: CYP27A1

21232. MAR03768
   5beta-cholestane-3alpha,7alpha,12alpha,26-tetrol + H+ + NADPH + O2 -> 5beta-cholestane-3alpha,7alpha,12alpha,27,27-pentaol + H2O + NADP+  (mitochondria)
   Genes: CYP27A1

21233. MAR01805_EXP_2, EC 1.14.13.-
   5beta-cholestane-3alpha,7alpha,12alpha,27-tetraol + H+ + NADPH + O2 -> 5beta-cholestane-3alpha,7alpha,12alpha,27,27-pentaol + H2O + NADP+  (mitochondria)
   Genes: CYP27A1

21234. (reversible), EC 1.14.13.15
   5beta-cholestane-3alpha,7alpha,12alpha,27-tetraol + NAD+ -> 3alpha,7alpha,12alpha-trihydroxy-5beta-cholestan-27-al + H+ + NADH  (mitochondria)
   Genes: CYP27A1

21235. Peroxisomal Acyl Coenzyme A Thioesterase
   H2O + phytanoyl-CoA -> CoA + H+ + Phytanate  (peroxisome)
   Genes: ACOT2

21236. Fatty Acid Activation (C16Br), Peroxisomal
   ATP + CoA + Phytanate -> AMP + phytanoyl-CoA + PPi  (peroxisome)
   Genes: SLC27A2

21237. Phytanate:CoA ligase (AMP-forming), EC 6.2.1.24
   AMP + phytanoyl-CoA + PPi -> ATP + CoA + phytanic acid  (peroxisome)
   Genes: SLC27A2

21238. Phytanate- Coenzyme A Ligase, EC 6.2.1.24
   ATP + CoA + phytanic acid -> AMP + PPi + 3(S)-Phytanoyl Coenzyme A  (peroxisome)
   Genes: SLC27A2

21239. Phytanate- Coenzyme A Ligase (reversible), EC 6.2.1.24
   AMP + PPi + 3(S)-Phytanoyl Coenzyme A -> ATP + CoA + phytanic acid  (peroxisome)
   Genes: SLC27A2

21240. Phytanate:CoA ligase (AMP-forming) (reversible), EC 6.2.1.24
   ATP + CoA + phytanic acid -> AMP + phytanoyl-CoA + PPi  (peroxisome)
   Genes: SLC27A2

21241. Squalene Epoxidase, Endoplasmic Reticular (NADP), EC 1.14.99.7
   H+ + NADPH + O2 + squalene -> H2O + NADP+ + squalene 2,3-oxide  (endoplasmic reticulum)
   Genes: SQLE

21242. Squalene Synthase, EC 2.5.1.21
   2 farnesyl-PP + H+ + NADPH -> NADP+ + 2 PPi + squalene  (endoplasmic reticulum)
   Genes: FDFT1

21243. Presqualene Diphosphate:Farnesyl-Diphosphate Farnesyltransferase (reversible), EC 2.5.1.21
   NADP+ + PPi + squalene -> H+ + NADPH + presqualene-PP  (endoplasmic reticulum)
   Genes: FDFT1

21244. Farnesyl-Diphosphate:Farnesyl-Diphosphate Farnesyltransferase (reversible), EC 2.5.1.21
   PPi + presqualene-PP -> 2 farnesyl-PP  (endoplasmic reticulum)
   Genes: FDFT1

21245. Farnesyl-Diphosphate:Farnesyl-Diphosphate Farnesyltransferase, EC 2.5.1.21
   2 farnesyl-PP -> PPi + presqualene-PP  (endoplasmic reticulum)
   Genes: FDFT1

21246. Presqualene Diphosphate:Farnesyl-Diphosphate Farnesyltransferase, EC 2.5.1.21
   H+ + NADPH + presqualene-PP -> NADP+ + PPi + squalene  (endoplasmic reticulum)
   Genes: FDFT1

21247. chenodeoxycholate:CoA ligase (AMP-forming), EC 6.2.1.7
   AMP + chenodeoxycholoyl-CoA + PPi -> ATP + chenodiol + CoA  (endoplasmic reticulum)
   Genes: SLC27A5

21248. chenodeoxycholate:CoA ligase (AMP-forming) (reversible), EC 6.2.1.7
   ATP + chenodiol + CoA -> AMP + chenodeoxycholoyl-CoA + PPi  (endoplasmic reticulum)
   Genes: SLC27A5

21249. chenodeoxycholate:CoA ligase (AMP-forming), EC 6.2.1.7
   AMP + chenodeoxycholoyl-CoA + PPi -> ATP + chenodiol + CoA  (endoplasmic reticulum)
   Genes: SLC27A2

21250. chenodeoxycholate:CoA ligase (AMP-forming) (reversible), EC 6.2.1.7
   ATP + chenodiol + CoA -> AMP + chenodeoxycholoyl-CoA + PPi  (endoplasmic reticulum)
   Genes: SLC27A2

21251. UDP-Glucuronosyltransferase 1-10 Precursor, Microsomal, EC 2.4.1.17
   bilirubin + UDP-glucuronate -> bilirubin-monoglucuronoside + UDP  (endoplasmic reticulum)
   Genes: UGT1A8

21252. UDP-Glucuronosyltransferase 1-10 Precursor, Microsomal (reversible), EC 2.4.1.17
   bilirubin-monoglucuronoside + UDP -> bilirubin + UDP-glucuronate  (endoplasmic reticulum)
   Genes: UGT1A8

21253. UDPglucuronate beta-D-glucuronosyltransferase(acceptor-unspecific), EC 2.4.1.17
   bilirubin + 2 UDP-glucuronate -> bilirubin-bisglucuronoside + 2 UDP  (endoplasmic reticulum)
   Genes: UGT2B10

21254. bilirubin-glucuronoside:bilirubin-glucuronoside D-glucuronosyltransferase, EC 2.4.1.95
   bilirubin + bilirubin-bisglucuronoside -> 2 bilirubin-monoglucuronoside  (endoplasmic reticulum)

21255. Bilirubin Di-Glucuronide Production
   bilirubin-monoglucuronoside + UDP-glucuronate -> bilirubin-bisglucuronoside + UDP  (endoplasmic reticulum)
   Genes: UGT1A8

21256. UDPglucuronate beta-D-glucuronosyltransferase(acceptor-unspecific), EC 2.4.1.17
   bilirubin + 2 UDP-glucuronate -> bilirubin-bisglucuronoside + 2 UDP  (endoplasmic reticulum)
   Genes: UGT2B15

21257. UDPglucuronate beta-D-glucuronosyltransferase(acceptor-unspecific), EC 2.4.1.17
   bilirubin + 2 UDP-glucuronate -> bilirubin-bisglucuronoside + 2 UDP  (endoplasmic reticulum)
   Genes: UGT2B17

21258. UDPglucuronate beta-D-glucuronosyltransferase(acceptor-unspecific), EC 2.4.1.17
   bilirubin + 2 UDP-glucuronate -> bilirubin-bisglucuronoside + 2 UDP  (endoplasmic reticulum)
   Genes: UGT2B11

21259. UDPglucuronate beta-D-glucuronosyltransferase(acceptor-unspecific), EC 2.4.1.17
   bilirubin + 2 UDP-glucuronate -> bilirubin-bisglucuronoside + 2 UDP  (endoplasmic reticulum)
   Genes: UGT1A9

21260. UDPglucuronate beta-D-glucuronosyltransferase(acceptor-unspecific), EC 2.4.1.17
   bilirubin + 2 UDP-glucuronate -> bilirubin-bisglucuronoside + 2 UDP  (endoplasmic reticulum)
   Genes: UGT1A1

21261. UDPglucuronate beta-D-glucuronosyltransferase(acceptor-unspecific), EC 2.4.1.17
   bilirubin + 2 UDP-glucuronate -> bilirubin-bisglucuronoside + 2 UDP  (endoplasmic reticulum)
   Genes: UGT1A8

21262. UDPglucuronate beta-D-glucuronosyltransferase(acceptor-unspecific), EC 2.4.1.17
   bilirubin + 2 UDP-glucuronate -> bilirubin-bisglucuronoside + 2 UDP  (endoplasmic reticulum)
   Genes: UGT1A10

21263. UDPglucuronate beta-D-glucuronosyltransferase(acceptor-unspecific), EC 2.4.1.17
   bilirubin + 2 UDP-glucuronate -> bilirubin-bisglucuronoside + 2 UDP  (endoplasmic reticulum)
   Genes: UGT1A7

21264. UDPglucuronate beta-D-glucuronosyltransferase(acceptor-unspecific), EC 2.4.1.17
   bilirubin + 2 UDP-glucuronate -> bilirubin-bisglucuronoside + 2 UDP  (endoplasmic reticulum)
   Genes: UGT1A4

21265. UDPglucuronate beta-D-glucuronosyltransferase(acceptor-unspecific), EC 2.4.1.17
   bilirubin + 2 UDP-glucuronate -> bilirubin-bisglucuronoside + 2 UDP  (endoplasmic reticulum)
   Genes: UGT1A3

21266. UDPglucuronate beta-D-glucuronosyltransferase(acceptor-unspecific), EC 2.4.1.17
   bilirubin + 2 UDP-glucuronate -> bilirubin-bisglucuronoside + 2 UDP  (endoplasmic reticulum)
   Genes: UGT2A3

21267. UDPglucuronate beta-D-glucuronosyltransferase(acceptor-unspecific), EC 2.4.1.17
   bilirubin + 2 UDP-glucuronate -> bilirubin-bisglucuronoside + 2 UDP  (endoplasmic reticulum)
   Genes: UGT1A5

21268. UDPglucuronate beta-D-glucuronosyltransferase(acceptor-unspecific), EC 2.4.1.17
   bilirubin + 2 UDP-glucuronate -> bilirubin-bisglucuronoside + 2 UDP  (endoplasmic reticulum)
   Genes: UGT2B28

21269. UDPglucuronate beta-D-glucuronosyltransferase(acceptor-unspecific), EC 2.4.1.17
   bilirubin + 2 UDP-glucuronate -> bilirubin-bisglucuronoside + 2 UDP  (endoplasmic reticulum)
   Genes: UGT3A1

21270. UDPglucuronate beta-D-glucuronosyltransferase(acceptor-unspecific), EC 2.4.1.17
   bilirubin + 2 UDP-glucuronate -> bilirubin-bisglucuronoside + 2 UDP  (endoplasmic reticulum)
   Genes: UGT2B4

21271. UDPglucuronate beta-D-glucuronosyltransferase(acceptor-unspecific), EC 2.4.1.17
   bilirubin + 2 UDP-glucuronate -> bilirubin-bisglucuronoside + 2 UDP  (endoplasmic reticulum)
   Genes: UGT1A6

21272. UDPglucuronate beta-D-glucuronosyltransferase(acceptor-unspecific), EC 2.4.1.17
   bilirubin + 2 UDP-glucuronate -> bilirubin-bisglucuronoside + 2 UDP  (endoplasmic reticulum)
   Genes: UGT3A2

21273. UDPglucuronate beta-D-glucuronosyltransferase(acceptor-unspecific), EC 2.4.1.17
   bilirubin + 2 UDP-glucuronate -> bilirubin-bisglucuronoside + 2 UDP  (endoplasmic reticulum)
   Genes: UGT2B7

21274. UDPglucuronate beta-D-glucuronosyltransferase(acceptor-unspecific), EC 2.4.1.17
   bilirubin + 2 UDP-glucuronate -> bilirubin-bisglucuronoside + 2 UDP  (endoplasmic reticulum)
   Genes: UGT2A1

21275. UDP-D-glucuronate carboxy-lyase (UDP-D-xylose-forming), EC 4.1.1.35
   H+ + UDP-glucuronate -> CO2 + UDP-xylose  (endoplasmic reticulum)
   Genes: UXS1

21276. MAR07200_EXP_1, EC 2.4.2.26
   [protein]-L-serine + UDP-xylose -> H+ + UDP + Xyl-L-Ser-[protein]  (endoplasmic reticulum)
   Genes: XYLT2

21277. MAR07200_EXP_2, EC 2.4.2.26
   [protein]-L-serine + UDP-xylose -> H+ + UDP + Xyl-L-Ser-[protein]  (endoplasmic reticulum)
   Genes: XYLT1

21278. UDPglucuronate beta-D-glucuronosyltransferase(acceptor-unspecific), EC 2.4.1.17
   etiocholanolone + UDP-glucuronate -> etiocholan-3alpha-ol-17-one 3-glucuronide + UDP  (endoplasmic reticulum)
   Genes: UGT1A1

21279. UDPglucuronate beta-D-glucuronosyltransferase(acceptor-unspecific), EC 2.4.1.17
   etiocholanolone + UDP-glucuronate -> etiocholan-3alpha-ol-17-one 3-glucuronide + UDP  (endoplasmic reticulum)
   Genes: UGT1A8

21280. UDPglucuronate beta-D-glucuronosyltransferase(acceptor-unspecific), EC 2.4.1.17
   etiocholanolone + UDP-glucuronate -> etiocholan-3alpha-ol-17-one 3-glucuronide + UDP  (endoplasmic reticulum)
   Genes: UGT1A10

21281. UDP-Glucuronosyltransferase (UGT) (cholic acid), EC 2.4.1.17
   cholate + UDP-glucuronate -> UDP + Cholic acid-24glucuronide, CA-24G  (endoplasmic reticulum)
   Genes: UGT2A1

21282. UDP-Glucuronosyltransferase (UGT) (chenodeoxycholic acid), EC 2.4.1.17
   UDP-glucuronate + Chenodeoxycholate -> UDP + Chenodeoxycholic acid-24glucuronide, CDCA-24G  (endoplasmic reticulum)
   Genes: UGT2A3

21283. UDP-Glucuronosyltransferase (UGT) (chenodeoxycholic acid), EC 2.4.1.17
   UDP-glucuronate + Chenodeoxycholate -> UDP + Chenodeoxycholic acid-24glucuronide, CDCA-24G  (endoplasmic reticulum)
   Genes: UGT2A1

21284. UDP-Glucuronosyltransferase (UGT) (chenodeoxycholic acid), EC 2.4.1.17
   UDP-glucuronate + Chenodeoxycholate -> UDP + Chenodeoxycholic acid-24glucuronide, CDCA-24G  (endoplasmic reticulum)
   Genes: UGT1A3

21285. MAR01831, EC 1.14.13.17
   cholate + H2O + NADP+ -> 3alpha,12alpha-dihydroxy-5beta-cholanate + H+ + NADPH + O2  (endoplasmic reticulum)
   Genes: CYP7A1

21286. MAR01842, EC 6.2.1.-, 2.3.1.65
   AMP + H+ + PPi + taurolithocholate -> ATP + lithocholate + taurine  (peroxisome)
   Genes: BAAT

21287. (reversible), EC 6.2.1.-, 2.3.1.65
   ATP + lithocholate + taurine -> AMP + H+ + PPi + taurolithocholate  (peroxisome)
   Genes: BAAT

21288. Cholate:CoA ligase (AMP-forming), EC 6.2.1.7
   AMP + choloyl-CoA + PPi -> ATP + cholate + CoA  (endoplasmic reticulum)
   Genes: SLC27A5

21289. Cholate:CoA ligase (AMP-forming) (reversible), EC 6.2.1.7
   ATP + cholate + CoA -> AMP + choloyl-CoA + PPi  (endoplasmic reticulum)
   Genes: SLC27A5

21290. Cholate:CoA ligase (AMP-forming), EC 6.2.1.7
   AMP + choloyl-CoA + PPi -> ATP + cholate + CoA  (endoplasmic reticulum)
   Genes: SLC27A2

21291. Cholate:CoA ligase (AMP-forming) (reversible), EC 6.2.1.7
   ATP + cholate + CoA -> AMP + choloyl-CoA + PPi  (endoplasmic reticulum)
   Genes: SLC27A2

21292. MAR02001_EXP_1, EC 1.14.15.4, 1.14.99.-
   cortisol + H+ + 2 NADPH + O2 -> 11beta-hydroxyandrost-4-ene-3,17-dione + acetate + 2 H2O + 2 NADP+  (endoplasmic reticulum)
   Genes: CYP17A1

21293. MAR02001_EXP_2, EC 1.14.15.4, 1.14.99.-
   cortisol + H+ + 2 NADPH + O2 -> 11beta-hydroxyandrost-4-ene-3,17-dione + acetate + 2 H2O + 2 NADP+  (endoplasmic reticulum)
   Genes: CYP11B1

21294. MAR02001_EXP_3, EC 1.14.15.4, 1.14.99.-
   cortisol + H+ + 2 NADPH + O2 -> 11beta-hydroxyandrost-4-ene-3,17-dione + acetate + 2 H2O + 2 NADP+  (endoplasmic reticulum)
   Genes: CYP11B2

21295. MAR02001_EXP_4, EC 1.14.15.4, 1.14.99.-
   cortisol + H+ + 2 NADPH + O2 -> 11beta-hydroxyandrost-4-ene-3,17-dione + acetate + 2 H2O + 2 NADP+  (endoplasmic reticulum)
   Genes: BCO2

21296. MAR02089_EXP_1, EC 1.11.1.7, 1.11.1.8, 1.11.2.2
   17beta-estradiol-3,4-semiquinone + 2 H2O -> 4-hydroxy-17beta-estradiol + H2O2  (lysosome)
   Genes: MPO

21297. (reversible), EC 1.11.1.7, 1.11.1.8, 1.11.2.2
   4-hydroxy-17beta-estradiol + H2O2 -> 17beta-estradiol-3,4-semiquinone + 2 H2O  (lysosome)
   Genes: MPO

21298. MAR02089_EXP_2, EC 1.11.1.7, 1.11.1.8, 1.11.2.2
   17beta-estradiol-3,4-semiquinone + 2 H2O -> 4-hydroxy-17beta-estradiol + H2O2  (lysosome)
   Genes: TPO

21299. (reversible), EC 1.11.1.7, 1.11.1.8, 1.11.2.2
   4-hydroxy-17beta-estradiol + H2O2 -> 17beta-estradiol-3,4-semiquinone + 2 H2O  (lysosome)
   Genes: TPO

21300. MAR02089_EXP_3, EC 1.11.1.7, 1.11.1.8, 1.11.2.2
   17beta-estradiol-3,4-semiquinone + 2 H2O -> 4-hydroxy-17beta-estradiol + H2O2  (lysosome)
   Genes: PRDX6

21301. (reversible), EC 1.11.1.7, 1.11.1.8, 1.11.2.2
   4-hydroxy-17beta-estradiol + H2O2 -> 17beta-estradiol-3,4-semiquinone + 2 H2O  (lysosome)
   Genes: PRDX6

21302. MAR02089_EXP_4, EC 1.11.1.7, 1.11.1.8, 1.11.2.2
   17beta-estradiol-3,4-semiquinone + 2 H2O -> 4-hydroxy-17beta-estradiol + H2O2  (lysosome)
   Genes: EPX

21303. (reversible), EC 1.11.1.7, 1.11.1.8, 1.11.2.2
   4-hydroxy-17beta-estradiol + H2O2 -> 17beta-estradiol-3,4-semiquinone + 2 H2O  (lysosome)
   Genes: EPX

21304. MAR02089_EXP_5, EC 1.11.1.7, 1.11.1.8, 1.11.2.2
   17beta-estradiol-3,4-semiquinone + 2 H2O -> 4-hydroxy-17beta-estradiol + H2O2  (lysosome)
   Genes: LPO

21305. (reversible), EC 1.11.1.7, 1.11.1.8, 1.11.2.2
   4-hydroxy-17beta-estradiol + H2O2 -> 17beta-estradiol-3,4-semiquinone + 2 H2O  (lysosome)
   Genes: LPO

21306. MAR02100_EXP_1, EC 1.11.1.7, 1.11.1.8, 1.11.2.2
   17beta-estradiol-2,3-semiquinone + 2 H2O -> 2-hydroxyestradiol-17beta + H+ + H2O2  (lysosome)
   Genes: MPO

21307. (reversible), EC 1.11.1.7, 1.11.1.8, 1.11.2.2
   2-hydroxyestradiol-17beta + H+ + H2O2 -> 17beta-estradiol-2,3-semiquinone + 2 H2O  (lysosome)
   Genes: MPO

21308. MAR02100_EXP_2, EC 1.11.1.7, 1.11.1.8, 1.11.2.2
   17beta-estradiol-2,3-semiquinone + 2 H2O -> 2-hydroxyestradiol-17beta + H+ + H2O2  (lysosome)
   Genes: TPO

21309. (reversible), EC 1.11.1.7, 1.11.1.8, 1.11.2.2
   2-hydroxyestradiol-17beta + H+ + H2O2 -> 17beta-estradiol-2,3-semiquinone + 2 H2O  (lysosome)
   Genes: TPO

21310. MAR02100_EXP_3, EC 1.11.1.7, 1.11.1.8, 1.11.2.2
   17beta-estradiol-2,3-semiquinone + 2 H2O -> 2-hydroxyestradiol-17beta + H+ + H2O2  (lysosome)
   Genes: PRDX6

21311. (reversible), EC 1.11.1.7, 1.11.1.8, 1.11.2.2
   2-hydroxyestradiol-17beta + H+ + H2O2 -> 17beta-estradiol-2,3-semiquinone + 2 H2O  (lysosome)
   Genes: PRDX6

21312. MAR02100_EXP_4, EC 1.11.1.7, 1.11.1.8, 1.11.2.2
   17beta-estradiol-2,3-semiquinone + 2 H2O -> 2-hydroxyestradiol-17beta + H+ + H2O2  (lysosome)
   Genes: EPX

21313. (reversible), EC 1.11.1.7, 1.11.1.8, 1.11.2.2
   2-hydroxyestradiol-17beta + H+ + H2O2 -> 17beta-estradiol-2,3-semiquinone + 2 H2O  (lysosome)
   Genes: EPX

21314. MAR02100_EXP_5, EC 1.11.1.7, 1.11.1.8, 1.11.2.2
   17beta-estradiol-2,3-semiquinone + 2 H2O -> 2-hydroxyestradiol-17beta + H+ + H2O2  (lysosome)
   Genes: LPO

21315. (reversible), EC 1.11.1.7, 1.11.1.8, 1.11.2.2
   2-hydroxyestradiol-17beta + H+ + H2O2 -> 17beta-estradiol-2,3-semiquinone + 2 H2O  (lysosome)
   Genes: LPO

21316. 2-Deoxyguanosine 5-Triphosphate Pyrophosphohydrolase, EC 3.6.1.19
   dGTP + H2O -> dGMP + H+ + PPi  (extracellular)
   Genes: ITPA

21317. 2-Deoxyguanosine 5-Triphosphate Pyrophosphohydrolase (reversible), EC 3.6.1.19
   dGMP + H+ + PPi -> dGTP + H2O  (extracellular)
   Genes: ITPA

21318. DTDP Diphosphohydrolase, EC 3.6.1.5
   dTDP + H2O -> dTMP + H+ + Pi  (extracellular)
   Genes: ENTPD1

21319. DTDP Diphosphohydrolase (reversible), EC 3.6.1.5
   dTMP + H+ + Pi -> dTDP + H2O  (extracellular)
   Genes: ENTPD1

21320. DTDP Diphosphohydrolase, EC 3.6.1.5
   dTDP + H2O -> dTMP + H+ + Pi  (extracellular)
   Genes: ENTPD3

21321. DTDP Diphosphohydrolase (reversible), EC 3.6.1.5
   dTMP + H+ + Pi -> dTDP + H2O  (extracellular)
   Genes: ENTPD3

21322. DTDP Diphosphohydrolase, EC 3.6.1.5
   dTDP + H2O -> dTMP + H+ + Pi  (extracellular)
   Genes: ENTPD8

21323. DTDP Diphosphohydrolase (reversible), EC 3.6.1.5
   dTMP + H+ + Pi -> dTDP + H2O  (extracellular)
   Genes: ENTPD8

21324. DTTP Nucleotidohydrolase (reversible), EC 3.6.1.39
   dTDP + H+ + Pi -> dTTP + H2O  (extracellular)
   Genes: ENTPD1

21325. DTTP Nucleotidohydrolase, EC 3.6.1.39
   dTTP + H2O -> dTDP + H+ + Pi  (extracellular)
   Genes: ENTPD1

21326. DTTP Nucleotidohydrolase (reversible), EC 3.6.1.39
   dTDP + H+ + Pi -> dTTP + H2O  (extracellular)
   Genes: ENTPD3

21327. DTTP Nucleotidohydrolase, EC 3.6.1.39
   dTTP + H2O -> dTDP + H+ + Pi  (extracellular)
   Genes: ENTPD3

21328. DTTP Nucleotidohydrolase (reversible), EC 3.6.1.39
   dTDP + H+ + Pi -> dTTP + H2O  (extracellular)
   Genes: ENTPD8

21329. DTTP Nucleotidohydrolase, EC 3.6.1.39
   dTTP + H2O -> dTDP + H+ + Pi  (extracellular)
   Genes: ENTPD8

21330. 2-Amino-4-Hydroxy-6- (Erythro-1, 2, 3-Trihydroxypropyl) Dihydropteridine Triphosphate Phosphohydrolase (Alkaline Optimum), EC 3.1.3.1
   6-[(1S,2R)-1,2-dihydroxy-3-triphosphooxypropyl]-7,8-dihydropterin + 3 H2O -> dihydroneopterin + 2 H+ + 3 Pi  (extracellular)
   Genes: ALPL

21331. 2-Amino-4-Hydroxy-6- (Erythro-1, 2, 3-Trihydroxypropyl) Dihydropteridine Triphosphate Phosphohydrolase (Alkaline Optimum) (reversible), EC 3.1.3.1
   dihydroneopterin + 2 H+ + 3 Pi -> 6-[(1S,2R)-1,2-dihydroxy-3-triphosphooxypropyl]-7,8-dihydropterin + 3 H2O  (extracellular)
   Genes: ALPL

21332. 3, 4-Dihydroxymandelaldehyde:NAD+ Oxidoreductase Tyrosine Metabolism, EC 1.2.1.5
   3,4-dihydroxymandelaldehyde + H2O + NAD+ -> 3,4-dihydroxymandelate + 2 H+ + NADH  (mitochondria)
   Genes: ALDH3B1

21333. 3, 4-Dihydroxymandelaldehyde:NAD+ Oxidoreductase Tyrosine Metabolism (reversible), EC 1.2.1.5
   3,4-dihydroxymandelate + 2 H+ + NADH -> 3,4-dihydroxymandelaldehyde + H2O + NAD+  (mitochondria)
   Genes: ALDH3B1

21334. 3, 4-Dihydroxymandelaldehyde:NAD+ Oxidoreductase Tyrosine Metabolism, EC 1.2.1.5
   3,4-dihydroxymandelaldehyde + H2O + NAD+ -> 3,4-dihydroxymandelate + 2 H+ + NADH  (mitochondria)
   Genes: ALDH3A1

21335. 3, 4-Dihydroxymandelaldehyde:NAD+ Oxidoreductase Tyrosine Metabolism (reversible), EC 1.2.1.5
   3,4-dihydroxymandelate + 2 H+ + NADH -> 3,4-dihydroxymandelaldehyde + H2O + NAD+  (mitochondria)
   Genes: ALDH3A1

21336. 3, 4-Dihydroxymandelaldehyde:NAD+ Oxidoreductase Tyrosine Metabolism, EC 1.2.1.5
   3,4-dihydroxymandelaldehyde + H2O + NAD+ -> 3,4-dihydroxymandelate + 2 H+ + NADH  (mitochondria)
   Genes: ALDH3B2

21337. 3, 4-Dihydroxymandelaldehyde:NAD+ Oxidoreductase Tyrosine Metabolism (reversible), EC 1.2.1.5
   3,4-dihydroxymandelate + 2 H+ + NADH -> 3,4-dihydroxymandelaldehyde + H2O + NAD+  (mitochondria)
   Genes: ALDH3B2

21338. 3, 4-Dihydroxymandelaldehyde:NAD+ Oxidoreductase Tyrosine Metabolism, EC 1.2.1.5
   3,4-dihydroxymandelaldehyde + H2O + NAD+ -> 3,4-dihydroxymandelate + 2 H+ + NADH  (mitochondria)
   Genes: ALDH1A3

21339. 3, 4-Dihydroxymandelaldehyde:NAD+ Oxidoreductase Tyrosine Metabolism (reversible), EC 1.2.1.5
   3,4-dihydroxymandelate + 2 H+ + NADH -> 3,4-dihydroxymandelaldehyde + H2O + NAD+  (mitochondria)
   Genes: ALDH1A3

21340. 3, 4-Dihydroxymandelaldehyde:NADP+ Oxidoreductase Tyrosine Metabolism, EC 1.2.1.5
   3,4-dihydroxymandelaldehyde + H2O + NADP+ -> 3,4-dihydroxymandelate + 2 H+ + NADPH  (mitochondria)
   Genes: ALDH3B1

21341. 3, 4-Dihydroxymandelaldehyde:NADP+ Oxidoreductase Tyrosine Metabolism, EC 1.2.1.5
   3,4-dihydroxymandelaldehyde + H2O + NADP+ -> 3,4-dihydroxymandelate + 2 H+ + NADPH  (mitochondria)
   Genes: ALDH3A1

21342. 3, 4-Dihydroxymandelaldehyde:NADP+ Oxidoreductase Tyrosine Metabolism, EC 1.2.1.5
   3,4-dihydroxymandelaldehyde + H2O + NADP+ -> 3,4-dihydroxymandelate + 2 H+ + NADPH  (mitochondria)
   Genes: ALDH3B2

21343. 3, 4-Dihydroxymandelaldehyde:NADP+ Oxidoreductase Tyrosine Metabolism, EC 1.2.1.5
   3,4-dihydroxymandelaldehyde + H2O + NADP+ -> 3,4-dihydroxymandelate + 2 H+ + NADPH  (mitochondria)
   Genes: ALDH1A3

21344. 3-Methoxy-4-Hydroxyphenylacetaldehyde:NAD+ Oxidoreductase Tyrosine Metabolism, EC 1.2.1.5
   3-methoxy-4-hydroxyphenylacetaldehyde + H2O + NAD+ -> 2 H+ + homovanillate + NADH  (mitochondria)
   Genes: ALDH3B1

21345. 3-Methoxy-4-Hydroxyphenylacetaldehyde:NAD+ Oxidoreductase Tyrosine Metabolism (reversible), EC 1.2.1.5
   2 H+ + homovanillate + NADH -> 3-methoxy-4-hydroxyphenylacetaldehyde + H2O + NAD+  (mitochondria)
   Genes: ALDH3B1

21346. 3-Methoxy-4-Hydroxyphenylacetaldehyde:NAD+ Oxidoreductase Tyrosine Metabolism, EC 1.2.1.5
   3-methoxy-4-hydroxyphenylacetaldehyde + H2O + NAD+ -> 2 H+ + homovanillate + NADH  (mitochondria)
   Genes: ALDH3A1

21347. 3-Methoxy-4-Hydroxyphenylacetaldehyde:NAD+ Oxidoreductase Tyrosine Metabolism (reversible), EC 1.2.1.5
   2 H+ + homovanillate + NADH -> 3-methoxy-4-hydroxyphenylacetaldehyde + H2O + NAD+  (mitochondria)
   Genes: ALDH3A1

21348. 3-Methoxy-4-Hydroxyphenylacetaldehyde:NAD+ Oxidoreductase Tyrosine Metabolism, EC 1.2.1.5
   3-methoxy-4-hydroxyphenylacetaldehyde + H2O + NAD+ -> 2 H+ + homovanillate + NADH  (mitochondria)
   Genes: ALDH3B2

21349. 3-Methoxy-4-Hydroxyphenylacetaldehyde:NAD+ Oxidoreductase Tyrosine Metabolism (reversible), EC 1.2.1.5
   2 H+ + homovanillate + NADH -> 3-methoxy-4-hydroxyphenylacetaldehyde + H2O + NAD+  (mitochondria)
   Genes: ALDH3B2

21350. 3-Methoxy-4-Hydroxyphenylacetaldehyde:NAD+ Oxidoreductase Tyrosine Metabolism, EC 1.2.1.5
   3-methoxy-4-hydroxyphenylacetaldehyde + H2O + NAD+ -> 2 H+ + homovanillate + NADH  (mitochondria)
   Genes: ALDH1A3

21351. 3-Methoxy-4-Hydroxyphenylacetaldehyde:NAD+ Oxidoreductase Tyrosine Metabolism (reversible), EC 1.2.1.5
   2 H+ + homovanillate + NADH -> 3-methoxy-4-hydroxyphenylacetaldehyde + H2O + NAD+  (mitochondria)
   Genes: ALDH1A3

21352. 3-Methoxy-4-Hydroxyphenylacetaldehyde:NADP+ Oxidoreductase Tyrosine Metabolism, EC 1.2.1.5
   3-methoxy-4-hydroxyphenylacetaldehyde + H2O + NADP+ -> 2 H+ + homovanillate + NADPH  (mitochondria)
   Genes: ALDH3B1

21353. 3-Methoxy-4-Hydroxyphenylacetaldehyde:NADP+ Oxidoreductase Tyrosine Metabolism, EC 1.2.1.5
   3-methoxy-4-hydroxyphenylacetaldehyde + H2O + NADP+ -> 2 H+ + homovanillate + NADPH  (mitochondria)
   Genes: ALDH3A1

21354. 3-Methoxy-4-Hydroxyphenylacetaldehyde:NADP+ Oxidoreductase Tyrosine Metabolism, EC 1.2.1.5
   3-methoxy-4-hydroxyphenylacetaldehyde + H2O + NADP+ -> 2 H+ + homovanillate + NADPH  (mitochondria)
   Genes: ALDH3B2

21355. 3-Methoxy-4-Hydroxyphenylacetaldehyde:NADP+ Oxidoreductase Tyrosine Metabolism, EC 1.2.1.5
   3-methoxy-4-hydroxyphenylacetaldehyde + H2O + NADP+ -> 2 H+ + homovanillate + NADPH  (mitochondria)
   Genes: ALDH1A3

21356. 3-Methoxy-4-Hydroxyphenylglycolaldehyde:NAD+ Oxidoreductase Tyrosine Metabolism, EC 1.2.1.5
   3-methoxy-4-hydroxyphenylglycolaldehyde + H2O + NAD+ -> 2 H+ + NADH + vanillylmandelate  (mitochondria)
   Genes: ALDH3B1

21357. 3-Methoxy-4-Hydroxyphenylglycolaldehyde:NAD+ Oxidoreductase Tyrosine Metabolism (reversible), EC 1.2.1.5
   2 H+ + NADH + vanillylmandelate -> 3-methoxy-4-hydroxyphenylglycolaldehyde + H2O + NAD+  (mitochondria)
   Genes: ALDH3B1

21358. 3-Methoxy-4-Hydroxyphenylglycolaldehyde:NAD+ Oxidoreductase Tyrosine Metabolism, EC 1.2.1.5
   3-methoxy-4-hydroxyphenylglycolaldehyde + H2O + NAD+ -> 2 H+ + NADH + vanillylmandelate  (mitochondria)
   Genes: ALDH3A1

21359. 3-Methoxy-4-Hydroxyphenylglycolaldehyde:NAD+ Oxidoreductase Tyrosine Metabolism (reversible), EC 1.2.1.5
   2 H+ + NADH + vanillylmandelate -> 3-methoxy-4-hydroxyphenylglycolaldehyde + H2O + NAD+  (mitochondria)
   Genes: ALDH3A1

21360. 3-Methoxy-4-Hydroxyphenylglycolaldehyde:NAD+ Oxidoreductase Tyrosine Metabolism, EC 1.2.1.5
   3-methoxy-4-hydroxyphenylglycolaldehyde + H2O + NAD+ -> 2 H+ + NADH + vanillylmandelate  (mitochondria)
   Genes: ALDH3B2

21361. 3-Methoxy-4-Hydroxyphenylglycolaldehyde:NAD+ Oxidoreductase Tyrosine Metabolism (reversible), EC 1.2.1.5
   2 H+ + NADH + vanillylmandelate -> 3-methoxy-4-hydroxyphenylglycolaldehyde + H2O + NAD+  (mitochondria)
   Genes: ALDH3B2

21362. 3-Methoxy-4-Hydroxyphenylglycolaldehyde:NAD+ Oxidoreductase Tyrosine Metabolism, EC 1.2.1.5
   3-methoxy-4-hydroxyphenylglycolaldehyde + H2O + NAD+ -> 2 H+ + NADH + vanillylmandelate  (mitochondria)
   Genes: ALDH1A3

21363. 3-Methoxy-4-Hydroxyphenylglycolaldehyde:NAD+ Oxidoreductase Tyrosine Metabolism (reversible), EC 1.2.1.5
   2 H+ + NADH + vanillylmandelate -> 3-methoxy-4-hydroxyphenylglycolaldehyde + H2O + NAD+  (mitochondria)
   Genes: ALDH1A3

21364. 3-Methoxy-4-Hydroxyphenylglycolaldehyde:NADP+ Oxidoreductase Tyrosine Metabolism, EC 1.2.1.5
   3-methoxy-4-hydroxyphenylglycolaldehyde + H2O + NADP+ -> 2 H+ + NADPH + vanillylmandelate  (mitochondria)
   Genes: ALDH3B1

21365. 3-Methoxy-4-Hydroxyphenylglycolaldehyde:NADP+ Oxidoreductase Tyrosine Metabolism, EC 1.2.1.5
   3-methoxy-4-hydroxyphenylglycolaldehyde + H2O + NADP+ -> 2 H+ + NADPH + vanillylmandelate  (mitochondria)
   Genes: ALDH3A1

21366. 3-Methoxy-4-Hydroxyphenylglycolaldehyde:NADP+ Oxidoreductase Tyrosine Metabolism, EC 1.2.1.5
   3-methoxy-4-hydroxyphenylglycolaldehyde + H2O + NADP+ -> 2 H+ + NADPH + vanillylmandelate  (mitochondria)
   Genes: ALDH3B2

21367. 3-Methoxy-4-Hydroxyphenylglycolaldehyde:NADP+ Oxidoreductase Tyrosine Metabolism, EC 1.2.1.5
   3-methoxy-4-hydroxyphenylglycolaldehyde + H2O + NADP+ -> 2 H+ + NADPH + vanillylmandelate  (mitochondria)
   Genes: ALDH1A3

21368. Uroporphyrinogen I Carboxy-Lyase, EC 4.1.1.37
   4 H+ + uroporphyrinogen I -> 4 CO2 + coproporphyrinogen I  (extracellular)
   Genes: UROD

21369. Uroporphyrinogen I Carboxy-Lyase (reversible), EC 4.1.1.37
   4 CO2 + coproporphyrinogen I -> 4 H+ + uroporphyrinogen I  (extracellular)
   Genes: UROD

21370. Dihydrolipoyl Dehydrogenase, EC 1.8.1.4
   H+ + H2O2 + thiocyanate -> H2O + hypothiocyanite  (extracellular)
   Genes: LPO

21371. Dihydrolipoyl Dehydrogenase (reversible), EC 1.8.1.4
   H2O + hypothiocyanite -> H+ + H2O2 + thiocyanate  (extracellular)
   Genes: LPO

21372. MAR02548_EXP_1, EC 1.1.1.184
   5(S)-HEPE + NADP+ -> 5-oxo-EPE + H+ + NADPH  (peroxisome)
   Genes: DHRS4

21373. (reversible), EC 1.1.1.184
   5-oxo-EPE + H+ + NADPH -> 5(S)-HEPE + NADP+  (peroxisome)
   Genes: DHRS4

21374. MAR02548_EXP_2, EC 1.1.1.184
   5(S)-HEPE + NADP+ -> 5-oxo-EPE + H+ + NADPH  (peroxisome)
   Genes: CBR1

21375. (reversible), EC 1.1.1.184
   5-oxo-EPE + H+ + NADPH -> 5(S)-HEPE + NADP+  (peroxisome)
   Genes: CBR1

21376. MAR02548_EXP_3, EC 1.1.1.184
   5(S)-HEPE + NADP+ -> 5-oxo-EPE + H+ + NADPH  (peroxisome)
   Genes: CBR3

21377. (reversible), EC 1.1.1.184
   5-oxo-EPE + H+ + NADPH -> 5(S)-HEPE + NADP+  (peroxisome)
   Genes: CBR3

21378. MAR02639
   beta-casomorphin + H2O -> beta-casomorphin (1-6) + isoleucine  (extracellular)
   Genes: ACE2

21379. (reversible)
   beta-casomorphin (1-6) + isoleucine -> beta-casomorphin + H2O  (extracellular)
   Genes: ACE2